Cardiolipin Biosynthesis CL(a-13:0/a-17:0/i-12:0/a-25:0) (SMP0044401, PW045305)

Organism: Homo sapiens
Category: Disease

Description
Cardiolipin (CL) is an important component of the inner mitochondrial membrane where it constitutes about 20% of the total lipid composition. It is essential for the optimal function of numerous enzymes that are involved in mitochondrial energy metabolism. (Wikipedia) Cardiolipin biosynthesis occurs mainly in the mitochondria, but there also exists an alternative synthesis route for CDP-diacylglycerol that takes place in the endoplasmic reticulum. This second route may supplement this pathway. All membrane-localized enzymes are coloured dark green in the image. First, dihydroxyacetone phosphate (or glycerone phosphate) from glycolysis is used by the cytosolic enzyme glycerol-3-phosphate dehydrogenase [NAD(+)] to synthesize sn-glycerol 3-phosphate. Second, the mitochondrial outer membrane enzyme glycerol-3-phosphate acyltransferase esterifies an acyl-group to the sn-1 position of sn-glycerol 3-phosphate to form 1-acyl-sn-glycerol 3-phosphate (lysophosphatidic acid or LPA). Third, the enzyme 1-acyl-sn-glycerol-3-phosphate acyltransferase converts LPA into phosphatidic acid (PA or 1,2-diacyl-sn-glycerol 3-phosphate) by esterifying an acyl-group to the sn-2 position of the glycerol backbone. PA is then transferred to the inner mitochondrial membrane to continue cardiolipin synthesis. Fourth, magnesium-dependent phosphatidate cytidylyltransferase catalyzes the conversion of PA into CDP-diacylglycerol. Fifth, CDP-diacylglycerol--glycerol-3-phosphate 3-phosphatidyltransferase synthesizes phosphatidylglycerophosphate (PGP). Sixth, phosphatidylglycerophosphatase and protein-tyrosine phosphatase dephosphorylates PGP to form phosphatidylglycerol (PG). Last, cardiolipin synthase catalyzes the synthesis of cardiolipin by transferring a phosphatidyl group from a second CDP-diacylglycerol to PG. It requires a divalent metal cation cofactor. Newly synthesized cardiolipins undergo remodeling, a process carried out by the enzyme tafazzin. A mutated tafazzin gene disrupts this post-synthetic remodeling and causes Barth syndrome (BTHS), an X-linked human disease (PMID: 16973164). BTHS patients seem to lack acyl specificity and consequently, many potential cardiolipin species can exist (PMID: 16226238).

Steps
1. NADH + Dihydroxyacetone phosphate + Hydrogen Ion => NAD + Glycerol 3-phosphate; catalysed by Glycerol-3-phosphate dehydrogenase [NAD(+)], cytoplasmic (GPD1)
2. Anteisotridecanoyl-CoA + Glycerol 3-phosphate => Coenzyme A + LPA(a-13:0/0:0); catalysed by Glycerol-3-phosphate acyltransferase 1, mitochondrial (GPAM)
3. Anteisoheptadecanoyl-CoA + LPA(a-13:0/0:0) => Coenzyme A + PA(a-13:0/a-17:0); catalysed by 1-acyl-sn-glycerol-3-phosphate acyltransferase epsilon (AGPAT5)
4. Cytidine triphosphate + PA(a-13:0/a-17:0) => CDP-DG(a-13:0/a-17:0) + Pyrophosphate; catalysed by Phosphatidate cytidylyltransferase 2 (CDS2); EC 2.7.7.41
5. CDP-DG(a-13:0/a-17:0) + Glycerol 3-phosphate => Cytidine monophosphate + PGP(a-13:0/a-17:0); catalysed by CDP-diacylglycerol--glycerol-3-phosphate 3-phosphatidyltransferase, mitochondrial (PGS1); EC 2.7.8.5
6. Water + PGP(a-13:0/a-17:0) => PG(a-13:0/a-17:0) + Phosphate; catalysed by Phosphatidylglycerophosphatase and protein-tyrosine phosphatase 1 (PTPMT1)
7. PG(a-13:0/a-17:0) + CDP-DG(i-12:0/a-25:0) => Cytidine monophosphate + CL(a-13:0/a-17:0/i-12:0/a-25:0); catalysed by Cardiolipin synthase (CRLS1)

Linked pathways
Glycolysis via Dihydroxyacetone phosphate

Proteins
Phosphatidate cytidylyltransferase 2 (CDS2, O95674); Cardiolipin synthase (CRLS1, Q9UJA2); CDP-diacylglycerol--glycerol-3-phosphate 3-phosphatidyltransferase, mitochondrial (PGS1, Q32NB8); Glycerol-3-phosphate acyltransferase 1, mitochondrial (GPAM, Q9HCL2); Glycerol-3-phosphate dehydrogenase [NAD(+)], cytoplasmic (GPD1, P21695); Phosphatidylglycerophosphatase and protein-tyrosine phosphatase 1 (PTPMT1, Q8WUK0); 1-acyl-sn-glycerol-3-phosphate acyltransferase epsilon (AGPAT5, Q9NUQ2)

Metabolites
Anteisoheptadecanoyl-CoA; Anteisotridecanoyl-CoA; CDP-DG(a-13:0/a-17:0); CDP-DG(i-12:0/a-25:0); CL(a-13:0/a-17:0/i-12:0/a-25:0); Coenzyme A; Cytidine monophosphate; Cytidine triphosphate; Dihydroxyacetone phosphate; Glycerol 3-phosphate; Hydrogen Ion; LPA(a-13:0/0:0); NAD; NADH; PA(a-13:0/a-17:0); PG(a-13:0/a-17:0); PGP(a-13:0/a-17:0); Phosphate; Pyrophosphate; Water

References
PMID 16678169, PMID 21173190, PMID 22409430, PMID 18238778, PMID 16460752, PMID 24549054, PMID 7772607, PMID 14702039, PMID 17974005